One subsystem of Model Exported from COBRA Toolbox (emilpaulitz/PCM), a genome-scale metabolic model of an organism or community that the file does not name: 3 reactions and 1 gene.

reaction | equation | compartment | EC | gene rule | PMID
(spontaneous) | L-glutamic <=> H2O, water + H+, proton + (S)-1-pyrroline-5-carboxylate | chloroplast | - | - | -
L-arginine amidinohydrolase | H2O, water + L-Arginine <=> L-Ornithine + Urea | chloroplast | 3.5.3.1 | At4g08870 | -
L-ornithine:2-oxo-acid aminotransferase | alpha-Ketoglutarate, 2-Oxoglutarate + L-Ornithine + H+, proton <=> Glutamate + L-glutamic | chloroplast | 2.6.1.13 | - | -

Subsystem: MetaCyc:L-Ndelta-acetylornithine biosynthesis